Cardiolipin Biosynthesis CL(a-13:0/a-17:0/i-22:0/i-20:0) (SMP0044589, PW045493)

Organism: Homo sapiens
Category: Disease

Summary:
Cardiolipin (CL) is an important component of the inner mitochondrial membrane where it constitutes about 20% of the total lipid composition. It is essential for the optimal function of numerous enzymes that are involved in mitochondrial energy metabolism. (Wikipedia) Cardiolipin biosynthesis occurs mainly in the mitochondria, but there also exists an alternative synthesis route for CDP-diacylglycerol that takes place in the endoplasmic reticulum. This second route may supplement this pathway. All membrane-localized enzymes are coloured dark green in the image. First, dihydroxyacetone phosphate (or glycerone phosphate) from glycolysis is used by the cytosolic enzyme glycerol-3-phosphate dehydrogenase [NAD(+)] to synthesize sn-glycerol 3-phosphate. Second, the mitochondrial outer membrane enzyme glycerol-3-phosphate acyltransferase esterifies an acyl-group to the sn-1 position of sn-glycerol 3-phosphate to form 1-acyl-sn-glycerol 3-phosphate (lysophosphatidic acid or LPA). Third, the enzyme 1-acyl-sn-glycerol-3-phosphate acyltransferase converts LPA into phosphatidic acid (PA or 1,2-diacyl-sn-glycerol 3-phosphate) by esterifying an acyl-group to the sn-2 position of the glycerol backbone. PA is then transferred to the inner mitochondrial membrane to continue cardiolipin synthesis. Fourth, magnesium-dependent phosphatidate cytidylyltransferase catalyzes the conversion of PA into CDP-diacylglycerol. Fifth, CDP-diacylglycerol--glycerol-3-phosphate 3-phosphatidyltransferase synthesizes phosphatidylglycerophosphate (PGP). Sixth, phosphatidylglycerophosphatase and protein-tyrosine phosphatase dephosphorylates PGP to form phosphatidylglycerol (PG). Last, cardiolipin synthase catalyzes the synthesis of cardiolipin by transferring a phosphatidyl group from a second CDP-diacylglycerol to PG. It requires a divalent metal cation cofactor. Newly synthesized cardiolipins undergo remodeling, a process carried out by the enzyme tafazzin. A mutated tafazzin gene disrupts this post-synthetic remodeling and causes Barth syndrome (BTHS), an X-linked human disease (PMID: 16973164). BTHS patients seem to lack acyl specificity and consequently, many potential cardiolipin species can exist (PMID: 16226238).

Reactions:
1. NADH + Dihydroxyacetone phosphate + Hydrogen Ion => NAD + Glycerol 3-phosphate; catalyst: Glycerol-3-phosphate dehydrogenase [NAD(+)], cytoplasmic (GPD1)
2. Anteisotridecanoyl-CoA + Glycerol 3-phosphate => Coenzyme A + LPA(a-13:0/0:0); catalyst: Glycerol-3-phosphate acyltransferase 1, mitochondrial (GPAM)
3. Anteisoheptadecanoyl-CoA + LPA(a-13:0/0:0) => Coenzyme A + PA(a-13:0/a-17:0); catalyst: 1-acyl-sn-glycerol-3-phosphate acyltransferase epsilon (AGPAT5)
4. Cytidine triphosphate + PA(a-13:0/a-17:0) => CDP-DG(a-13:0/a-17:0) + Pyrophosphate; catalyst: Phosphatidate cytidylyltransferase 2 (CDS2); EC 2.7.7.41
5. CDP-DG(a-13:0/a-17:0) + Glycerol 3-phosphate => Cytidine monophosphate + PGP(a-13:0/a-17:0); catalyst: CDP-diacylglycerol--glycerol-3-phosphate 3-phosphatidyltransferase, mitochondrial (PGS1); EC 2.7.8.5
6. Water + PGP(a-13:0/a-17:0) => PG(a-13:0/a-17:0) + Phosphate; catalyst: Phosphatidylglycerophosphatase and protein-tyrosine phosphatase 1 (PTPMT1)
7. PG(a-13:0/a-17:0) + CDP-DG(i-22:0/i-20:0) => Cytidine monophosphate + CL(a-13:0/a-17:0/i-22:0/i-20:0); catalyst: Cardiolipin synthase (CRLS1)

Linked pathways:
Glycolysis via Dihydroxyacetone phosphate

Proteins:
Phosphatidate cytidylyltransferase 2 (CDS2, O95674); Cardiolipin synthase (CRLS1, Q9UJA2); CDP-diacylglycerol--glycerol-3-phosphate 3-phosphatidyltransferase, mitochondrial (PGS1, Q32NB8); Glycerol-3-phosphate acyltransferase 1, mitochondrial (GPAM, Q9HCL2); Glycerol-3-phosphate dehydrogenase [NAD(+)], cytoplasmic (GPD1, P21695); Phosphatidylglycerophosphatase and protein-tyrosine phosphatase 1 (PTPMT1, Q8WUK0); 1-acyl-sn-glycerol-3-phosphate acyltransferase epsilon (AGPAT5, Q9NUQ2)

Metabolites:
Anteisoheptadecanoyl-CoA; Anteisotridecanoyl-CoA; CDP-DG(a-13:0/a-17:0); CDP-DG(i-22:0/i-20:0); CL(a-13:0/a-17:0/i-22:0/i-20:0); Coenzyme A; Cytidine monophosphate; Cytidine triphosphate; Dihydroxyacetone phosphate; Glycerol 3-phosphate; Hydrogen Ion; LPA(a-13:0/0:0); NAD; NADH; PA(a-13:0/a-17:0); PG(a-13:0/a-17:0); PGP(a-13:0/a-17:0); Phosphate; Pyrophosphate; Water

References:
PMID 16678169, PMID 21173190, PMID 22409430, PMID 18238778, PMID 16460752, PMID 24549054, PMID 7772607, PMID 14702039, PMID 17974005